workspace (SysBioChalmers/LiverCellMetabolismSimulation): Transport, extracellular (part 3 of 7)
Organism: Homo sapiens
1596 reactions and 327 genes.

380. HMR_5545
   asparagine [cytosol] + tyrosine [compartment s] <-> asparagine [compartment s] + tyrosine [cytosol]
   Genes: SLC7A5

381. HMR_5558
   asparagine [cytosol] + leucine [compartment s] <-> asparagine [compartment s] + leucine [cytosol]
   Genes: SLC7A5

382. HMR_5563
   asparagine [cytosol] + proline [compartment s] <-> asparagine [compartment s] + proline [cytosol]
   Genes: SLC7A5

383. HMR_5568
   asparagine [cytosol] + valine [compartment s] <-> asparagine [compartment s] + valine [cytosol]
   Genes: SLC7A5

384. HMR_5569
   asparagine [cytosol] + threonine [compartment s] <-> asparagine [compartment s] + threonine [cytosol]
   Genes: SLC7A5

385. HMR_5570
   asparagine [cytosol] + homoserine [compartment s] <-> asparagine [compartment s] + homoserine [cytosol]
   Genes: SLC7A5

386. HMR_5571
   asparagine [cytosol] + isoleucine [compartment s] <-> asparagine [compartment s] + isoleucine [cytosol]
   Genes: SLC7A5

387. HMR_5752
   asparagine [compartment s] + glycine [cytosol] + Na+ [compartment s] -> asparagine [cytosol] + glycine [compartment s] + Na+ [cytosol]
   Genes: SLC7A6

388. HMR_5597
   asparagine [cytosol] + glycine [compartment s] + Na+ [compartment s] -> asparagine [compartment s] + glycine [cytosol] + Na+ [cytosol]
   Genes: SLC7A6 or SLC7A5

389. HMR_5754
   asparagine [compartment s] + glutamine [cytosol] + Na+ [compartment s] -> asparagine [cytosol] + glutamine [compartment s] + Na+ [cytosol]
   Genes: SLC7A6 or SLC1A5

390. HMR_5627
   asparagine [cytosol] + glutamine [compartment s] + Na+ [compartment s] -> asparagine [compartment s] + glutamine [cytosol] + Na+ [cytosol]
   Genes: SLC7A6 or SLC1A5

391. HMR_5755
   asparagine [compartment s] + Na+ [compartment s] + serine [cytosol] -> asparagine [cytosol] + Na+ [cytosol] + serine [compartment s]
   Genes: SLC7A6 or SLC1A5

392. HMR_5642
   asparagine [cytosol] + Na+ [compartment s] + serine [compartment s] -> asparagine [compartment s] + Na+ [cytosol] + serine [cytosol]
   Genes: SLC7A6 or SLC1A5

393. HMR_5756
   asparagine [compartment s] + methionine [cytosol] + Na+ [compartment s] -> asparagine [cytosol] + methionine [compartment s] + Na+ [cytosol]
   Genes: SLC7A6

394. HMR_5657
   asparagine [cytosol] + methionine [compartment s] + Na+ [compartment s] -> asparagine [compartment s] + methionine [cytosol] + Na+ [cytosol]
   Genes: SLC7A6 or SLC7A5

395. HMR_5757
   asparagine [compartment s] + Na+ [compartment s] + tryptophan [cytosol] -> asparagine [cytosol] + Na+ [cytosol] + tryptophan [compartment s]
   Genes: SLC7A6

396. HMR_5672
   asparagine [cytosol] + Na+ [compartment s] + tryptophan [compartment s] -> asparagine [compartment s] + Na+ [cytosol] + tryptophan [cytosol]
   Genes: SLC7A6 or SLC7A5

397. HMR_5758
   asparagine [compartment s] + Na+ [compartment s] + phenylalanine [cytosol] -> asparagine [cytosol] + Na+ [cytosol] + phenylalanine [compartment s]
   Genes: SLC7A6

398. HMR_5687
   asparagine [cytosol] + Na+ [compartment s] + phenylalanine [compartment s] -> asparagine [compartment s] + Na+ [cytosol] + phenylalanine [cytosol]
   Genes: SLC7A6

399. HMR_5759
   asparagine [compartment s] + Na+ [compartment s] + tyrosine [cytosol] -> asparagine [cytosol] + Na+ [cytosol] + tyrosine [compartment s]
   Genes: SLC7A6

400. HMR_5702
   asparagine [cytosol] + Na+ [compartment s] + tyrosine [compartment s] -> asparagine [compartment s] + Na+ [cytosol] + tyrosine [cytosol]
   Genes: SLC7A6

401. HMR_5760
   asparagine [compartment s] + cysteine [cytosol] + Na+ [compartment s] -> asparagine [cytosol] + cysteine [compartment s] + Na+ [cytosol]
   Genes: SLC7A6 or SLC1A5

402. HMR_5717
   asparagine [cytosol] + cysteine [compartment s] + Na+ [compartment s] -> asparagine [compartment s] + cysteine [cytosol] + Na+ [cytosol]
   Genes: SLC7A6 or SLC1A5 or SLC1A4

403. HMR_5761
   asparagine [compartment s] + leucine [cytosol] + Na+ [compartment s] -> asparagine [cytosol] + leucine [compartment s] + Na+ [cytosol]
   Genes: SLC7A6

404. HMR_5732
   asparagine [cytosol] + leucine [compartment s] + Na+ [compartment s] -> asparagine [compartment s] + leucine [cytosol] + Na+ [cytosol]
   Genes: SLC7A6

405. HMR_5762
   asparagine [compartment s] + Na+ [compartment s] + proline [cytosol] -> asparagine [cytosol] + Na+ [cytosol] + proline [compartment s]
   Genes: SLC7A6

406. HMR_5747
   asparagine [cytosol] + Na+ [compartment s] + proline [compartment s] -> asparagine [compartment s] + Na+ [cytosol] + proline [cytosol]
   Genes: SLC7A6

407. HMR_5763
   asparagine [compartment s] + Na+ [compartment s] + valine [cytosol] -> asparagine [cytosol] + Na+ [cytosol] + valine [compartment s]
   Genes: SLC7A6

408. HMR_5778
   asparagine [cytosol] + Na+ [compartment s] + valine [compartment s] -> asparagine [compartment s] + Na+ [cytosol] + valine [cytosol]
   Genes: SLC7A6

409. HMR_5764
   asparagine [compartment s] + Na+ [compartment s] + threonine [cytosol] -> asparagine [cytosol] + Na+ [cytosol] + threonine [compartment s]
   Genes: SLC7A6 or SLC1A5

410. HMR_5793
   asparagine [cytosol] + Na+ [compartment s] + threonine [compartment s] -> asparagine [compartment s] + Na+ [cytosol] + threonine [cytosol]
   Genes: SLC7A6 or SLC1A5

411. HMR_5765
   asparagine [compartment s] + homoserine [cytosol] + Na+ [compartment s] -> asparagine [cytosol] + homoserine [compartment s] + Na+ [cytosol]
   Genes: SLC7A6

412. HMR_5808
   asparagine [cytosol] + homoserine [compartment s] + Na+ [compartment s] -> asparagine [compartment s] + homoserine [cytosol] + Na+ [cytosol]
   Genes: SLC7A6

413. HMR_5766
   asparagine [compartment s] + isoleucine [cytosol] + Na+ [compartment s] -> asparagine [cytosol] + isoleucine [compartment s] + Na+ [cytosol]
   Genes: SLC7A6

414. HMR_5823
   asparagine [cytosol] + isoleucine [compartment s] + Na+ [compartment s] -> asparagine [compartment s] + isoleucine [cytosol] + Na+ [cytosol]
   Genes: SLC7A6

415. HMR_5882
   asparagine [compartment s] + lysine [cytosol] + Na+ [compartment s] -> asparagine [cytosol] + lysine [compartment s] + Na+ [cytosol]
   Genes: SLC7A6

416. HMR_5918
   asparagine [cytosol] + lysine [compartment s] -> asparagine [compartment s] + lysine [cytosol]
   Genes: SLC7A9 or SLC7A6 or SLC3A1

417. HMR_5884
   asparagine [compartment s] + Na+ [compartment s] + ornithine [cytosol] -> asparagine [cytosol] + Na+ [cytosol] + ornithine [compartment s]
   Genes: SLC7A6

418. HMR_5950
   asparagine [cytosol] + ornithine [compartment s] -> asparagine [compartment s] + ornithine [cytosol]
   Genes: SLC7A9 or SLC7A6 or SLC3A1

419. HMR_5885
   asparagine [compartment s] + histidine [cytosol] + Na+ [compartment s] -> asparagine [cytosol] + histidine [compartment s] + Na+ [cytosol]
   Genes: SLC7A6

420. HMR_5966
   asparagine [cytosol] + histidine [compartment s] -> asparagine [compartment s] + histidine [cytosol]
   Genes: SLC7A9 or SLC7A6 or SLC3A1

421. HMR_5886
   asparagine [compartment s] + citrulline [cytosol] + Na+ [compartment s] -> asparagine [cytosol] + citrulline [compartment s] + Na+ [cytosol]
   Genes: SLC7A6

422. HMR_5982
   asparagine [cytosol] + citrulline [compartment s] -> asparagine [compartment s] + citrulline [cytosol]
   Genes: SLC7A9 or SLC7A6 or SLC3A1

423. HMR_6382
   asparagine [compartment s] + H+ [cytosol] + Na+ [compartment s] -> asparagine [cytosol] + H+ [compartment s] + Na+ [cytosol]
   Genes: SLC38A5 or ENSG00000087916 or SLC38A1 or SLC38A2 or SLC38A4

424. HMR_5586
   citrulline [cytosol] + histidine [compartment s] <-> citrulline [compartment s] + histidine [cytosol]
   Genes: SLC7A6 or SLC7A5

425. HMR_5971
   citrulline [compartment s] + glycine [cytosol] -> citrulline [cytosol] + glycine [compartment s]
   Genes: SLC7A9 or SLC7A6 or SLC3A1

426. HMR_5831
   citrulline [cytosol] + glycine [compartment s] + Na+ [compartment s] -> citrulline [compartment s] + glycine [cytosol] + Na+ [cytosol]
   Genes: SLC7A6

427. HMR_5973
   citrulline [compartment s] + glutamine [cytosol] -> citrulline [cytosol] + glutamine [compartment s]
   Genes: SLC7A9 or SLC7A6 or SLC3A1

428. HMR_5841
   citrulline [cytosol] + glutamine [compartment s] + Na+ [compartment s] -> citrulline [compartment s] + glutamine [cytosol] + Na+ [cytosol]
   Genes: SLC7A6

429. HMR_5974
   citrulline [compartment s] + serine [cytosol] -> citrulline [cytosol] + serine [compartment s]
   Genes: SLC7A9 or SLC7A6 or SLC3A1

430. HMR_5846
   citrulline [cytosol] + Na+ [compartment s] + serine [compartment s] -> citrulline [compartment s] + Na+ [cytosol] + serine [cytosol]
   Genes: SLC7A6

431. HMR_5975
   citrulline [compartment s] + methionine [cytosol] -> citrulline [cytosol] + methionine [compartment s]
   Genes: SLC7A9 or SLC7A6 or SLC3A1

432. HMR_5851
   citrulline [cytosol] + methionine [compartment s] + Na+ [compartment s] -> citrulline [compartment s] + methionine [cytosol] + Na+ [cytosol]
   Genes: SLC7A6

433. HMR_5976
   citrulline [compartment s] + tryptophan [cytosol] -> citrulline [cytosol] + tryptophan [compartment s]
   Genes: SLC7A9 or SLC7A6 or SLC3A1

434. HMR_5856
   citrulline [cytosol] + Na+ [compartment s] + tryptophan [compartment s] -> citrulline [compartment s] + Na+ [cytosol] + tryptophan [cytosol]
   Genes: SLC7A6

435. HMR_5977
   citrulline [compartment s] + phenylalanine [cytosol] -> citrulline [cytosol] + phenylalanine [compartment s]
   Genes: SLC7A9 or SLC7A6 or SLC3A1

436. HMR_5861
   citrulline [cytosol] + Na+ [compartment s] + phenylalanine [compartment s] -> citrulline [compartment s] + Na+ [cytosol] + phenylalanine [cytosol]
   Genes: SLC7A6

437. HMR_5978
   citrulline [compartment s] + tyrosine [cytosol] -> citrulline [cytosol] + tyrosine [compartment s]
   Genes: SLC7A9 or SLC7A6 or SLC3A1

438. HMR_5866
   citrulline [cytosol] + Na+ [compartment s] + tyrosine [compartment s] -> citrulline [compartment s] + Na+ [cytosol] + tyrosine [cytosol]
   Genes: SLC7A6

439. HMR_5979
   citrulline [compartment s] + cysteine [cytosol] -> citrulline [cytosol] + cysteine [compartment s]
   Genes: SLC7A9 or SLC7A6 or SLC3A1

440. HMR_5871
   citrulline [cytosol] + cysteine [compartment s] + Na+ [compartment s] -> citrulline [compartment s] + cysteine [cytosol] + Na+ [cytosol]
   Genes: SLC7A6

441. HMR_5980
   citrulline [compartment s] + leucine [cytosol] -> citrulline [cytosol] + leucine [compartment s]
   Genes: SLC7A9 or SLC7A6 or SLC3A1

442. HMR_5876
   citrulline [cytosol] + leucine [compartment s] + Na+ [compartment s] -> citrulline [compartment s] + leucine [cytosol] + Na+ [cytosol]
   Genes: SLC7A6

443. HMR_5981
   citrulline [compartment s] + proline [cytosol] -> citrulline [cytosol] + proline [compartment s]
   Genes: SLC7A9 or SLC7A6 or SLC3A1

444. HMR_5881
   citrulline [cytosol] + Na+ [compartment s] + proline [compartment s] -> citrulline [compartment s] + Na+ [cytosol] + proline [cytosol]
   Genes: SLC7A6

445. HMR_5983
   citrulline [compartment s] + valine [cytosol] -> citrulline [cytosol] + valine [compartment s]
   Genes: SLC7A9 or SLC7A6 or SLC3A1

446. HMR_5891
   citrulline [cytosol] + Na+ [compartment s] + valine [compartment s] -> citrulline [compartment s] + Na+ [cytosol] + valine [cytosol]
   Genes: SLC7A6

447. HMR_5984
   citrulline [compartment s] + threonine [cytosol] -> citrulline [cytosol] + threonine [compartment s]
   Genes: SLC7A9 or SLC7A6 or SLC3A1

448. HMR_5896
   citrulline [cytosol] + Na+ [compartment s] + threonine [compartment s] -> citrulline [compartment s] + Na+ [cytosol] + threonine [cytosol]
   Genes: SLC7A6

449. HMR_5985
   citrulline [compartment s] + homoserine [cytosol] -> citrulline [cytosol] + homoserine [compartment s]
   Genes: SLC7A9 or SLC7A6 or SLC3A1

450. HMR_5901
   citrulline [cytosol] + homoserine [compartment s] + Na+ [compartment s] -> citrulline [compartment s] + homoserine [cytosol] + Na+ [cytosol]
   Genes: SLC7A6

451. HMR_5986
   citrulline [compartment s] + isoleucine [cytosol] -> citrulline [cytosol] + isoleucine [compartment s]
   Genes: SLC7A9 or SLC7A6 or SLC3A1

452. HMR_5906
   citrulline [cytosol] + isoleucine [compartment s] + Na+ [compartment s] -> citrulline [compartment s] + isoleucine [cytosol] + Na+ [cytosol]
   Genes: SLC7A6

453. HMR_5499
   glutamine [cytosol] + isoleucine [compartment s] <-> glutamine [compartment s] + isoleucine [cytosol]
   Genes: SLC7A5

454. HMR_5493
   glutamine [cytosol] + leucine [compartment s] <-> glutamine [compartment s] + leucine [cytosol]
   Genes: SLC7A5

455. HMR_5494
   glutamine [cytosol] + proline [compartment s] <-> glutamine [compartment s] + proline [cytosol]
   Genes: SLC7A5

456. HMR_5496
   glutamine [cytosol] + valine [compartment s] <-> glutamine [compartment s] + valine [cytosol]
   Genes: SLC7A5

457. HMR_5497
   glutamine [cytosol] + threonine [compartment s] <-> glutamine [compartment s] + threonine [cytosol]
   Genes: SLC7A5 or SLC7A10 or SLC3A2

458. HMR_5498
   glutamine [cytosol] + homoserine [compartment s] <-> glutamine [compartment s] + homoserine [cytosol]
   Genes: SLC7A5

459. HMR_5617
   glutamine [compartment s] + glycine [cytosol] + Na+ [compartment s] -> glutamine [cytosol] + glycine [compartment s] + Na+ [cytosol]
   Genes: SLC7A6 or SLC7A5

460. HMR_5588
   glutamine [cytosol] + glycine [compartment s] + Na+ [compartment s] -> glutamine [compartment s] + glycine [cytosol] + Na+ [cytosol]
   Genes: SLC7A6 or SLC7A5

461. HMR_5619
   glutamine [compartment s] + Na+ [compartment s] + serine [cytosol] -> glutamine [cytosol] + Na+ [cytosol] + serine [compartment s]
   Genes: SLC7A6 or SLC1A5

462. HMR_5634
   glutamine [cytosol] + Na+ [compartment s] + serine [compartment s] -> glutamine [compartment s] + Na+ [cytosol] + serine [cytosol]
   Genes: SLC7A6 or SLC1A5

463. HMR_5620
   glutamine [compartment s] + methionine [cytosol] + Na+ [compartment s] -> glutamine [cytosol] + methionine [compartment s] + Na+ [cytosol]
   Genes: SLC7A6 or SLC7A5

464. HMR_5649
   glutamine [cytosol] + methionine [compartment s] + Na+ [compartment s] -> glutamine [compartment s] + methionine [cytosol] + Na+ [cytosol]
   Genes: SLC7A6 or SLC7A5

465. HMR_5621
   glutamine [compartment s] + Na+ [compartment s] + tryptophan [cytosol] -> glutamine [cytosol] + Na+ [cytosol] + tryptophan [compartment s]
   Genes: SLC7A6 or SLC7A5

466. HMR_5664
   glutamine [cytosol] + Na+ [compartment s] + tryptophan [compartment s] -> glutamine [compartment s] + Na+ [cytosol] + tryptophan [cytosol]
   Genes: SLC7A6 or SLC7A5

467. HMR_5622
   glutamine [compartment s] + Na+ [compartment s] + phenylalanine [cytosol] -> glutamine [cytosol] + Na+ [cytosol] + phenylalanine [compartment s]
   Genes: SLC7A6 or SLC7A5

468. HMR_5679
   glutamine [cytosol] + Na+ [compartment s] + phenylalanine [compartment s] -> glutamine [compartment s] + Na+ [cytosol] + phenylalanine [cytosol]
   Genes: SLC7A6

469. HMR_5623
   glutamine [compartment s] + Na+ [compartment s] + tyrosine [cytosol] -> glutamine [cytosol] + Na+ [cytosol] + tyrosine [compartment s]
   Genes: SLC7A6 or SLC7A5

470. HMR_5694
   glutamine [cytosol] + Na+ [compartment s] + tyrosine [compartment s] -> glutamine [compartment s] + Na+ [cytosol] + tyrosine [cytosol]
   Genes: SLC7A6

471. HMR_5624
   cysteine [cytosol] + glutamine [compartment s] + Na+ [compartment s] -> cysteine [compartment s] + glutamine [cytosol] + Na+ [cytosol]
   Genes: SLC7A6 or SLC1A5

472. HMR_5553
   cysteine [cytosol] + valine [compartment s] <-> cysteine [compartment s] + valine [cytosol]
   Genes: SLC7A5

473. HMR_5554
   cysteine [cytosol] + threonine [compartment s] <-> cysteine [compartment s] + threonine [cytosol]
   Genes: SLC7A5

474. HMR_5555
   cysteine [cytosol] + homoserine [compartment s] <-> cysteine [compartment s] + homoserine [cytosol]
   Genes: SLC7A5

475. HMR_5556
   cysteine [cytosol] + isoleucine [compartment s] <-> cysteine [compartment s] + isoleucine [cytosol]
   Genes: SLC7A5

476. HMR_5707
   cysteine [compartment s] + glycine [cytosol] + Na+ [compartment s] -> cysteine [cytosol] + glycine [compartment s] + Na+ [cytosol]
   Genes: SLC7A6

477. HMR_5594
   cysteine [cytosol] + glycine [compartment s] + Na+ [compartment s] -> cysteine [compartment s] + glycine [cytosol] + Na+ [cytosol]
   Genes: SLC7A6 or SLC7A5

478. HMR_5709
   cysteine [compartment s] + glutamine [cytosol] + Na+ [compartment s] -> cysteine [cytosol] + glutamine [compartment s] + Na+ [cytosol]
   Genes: SLC7A6 or SLC1A5 or SLC1A4

479. HMR_5639
   cysteine [cytosol] + Na+ [compartment s] + serine [compartment s] -> cysteine [compartment s] + Na+ [cytosol] + serine [cytosol]
   Genes: SLC7A6 or SLC1A5 or SLC1A4

480. HMR_5710
   cysteine [compartment s] + Na+ [compartment s] + serine [cytosol] -> cysteine [cytosol] + Na+ [cytosol] + serine [compartment s]
   Genes: SLC7A6 or SLC1A5 or SLC1A4

481. HMR_5654
   cysteine [cytosol] + methionine [compartment s] + Na+ [compartment s] -> cysteine [compartment s] + methionine [cytosol] + Na+ [cytosol]
   Genes: SLC7A6 or SLC7A5

482. HMR_5711
   cysteine [compartment s] + methionine [cytosol] + Na+ [compartment s] -> cysteine [cytosol] + methionine [compartment s] + Na+ [cytosol]
   Genes: SLC7A6

483. HMR_5669
   cysteine [cytosol] + Na+ [compartment s] + tryptophan [compartment s] -> cysteine [compartment s] + Na+ [cytosol] + tryptophan [cytosol]
   Genes: SLC7A6 or SLC7A5

484. HMR_5712
   cysteine [compartment s] + Na+ [compartment s] + tryptophan [cytosol] -> cysteine [cytosol] + Na+ [cytosol] + tryptophan [compartment s]
   Genes: SLC7A6

485. HMR_5684
   cysteine [cytosol] + Na+ [compartment s] + phenylalanine [compartment s] -> cysteine [compartment s] + Na+ [cytosol] + phenylalanine [cytosol]
   Genes: SLC7A6

486. HMR_5713
   cysteine [compartment s] + Na+ [compartment s] + phenylalanine [cytosol] -> cysteine [cytosol] + Na+ [cytosol] + phenylalanine [compartment s]
   Genes: SLC7A6

487. HMR_5699
   cysteine [cytosol] + Na+ [compartment s] + tyrosine [compartment s] -> cysteine [compartment s] + Na+ [cytosol] + tyrosine [cytosol]
   Genes: SLC7A6

488. HMR_5714
   cysteine [compartment s] + Na+ [compartment s] + tyrosine [cytosol] -> cysteine [cytosol] + Na+ [cytosol] + tyrosine [compartment s]
   Genes: SLC7A6

489. HMR_5730
   cysteine [cytosol] + leucine [compartment s] + Na+ [compartment s] -> cysteine [compartment s] + leucine [cytosol] + Na+ [cytosol]
   Genes: SLC7A6

490. HMR_5715
   cysteine [compartment s] + leucine [cytosol] + Na+ [compartment s] -> cysteine [cytosol] + leucine [compartment s] + Na+ [cytosol]
   Genes: SLC7A6

491. HMR_5745
   cysteine [cytosol] + Na+ [compartment s] + proline [compartment s] -> cysteine [compartment s] + Na+ [cytosol] + proline [cytosol]
   Genes: SLC7A6

492. HMR_5716
   cysteine [compartment s] + Na+ [compartment s] + proline [cytosol] -> cysteine [cytosol] + Na+ [cytosol] + proline [compartment s]
   Genes: SLC7A6

493. HMR_5775
   cysteine [cytosol] + Na+ [compartment s] + valine [compartment s] -> cysteine [compartment s] + Na+ [cytosol] + valine [cytosol]
   Genes: SLC7A6

494. HMR_5718
   cysteine [compartment s] + Na+ [compartment s] + valine [cytosol] -> cysteine [cytosol] + Na+ [cytosol] + valine [compartment s]
   Genes: SLC7A6

495. HMR_5790
   cysteine [cytosol] + Na+ [compartment s] + threonine [compartment s] -> cysteine [compartment s] + Na+ [cytosol] + threonine [cytosol]
   Genes: SLC7A6 or SLC1A5 or SLC1A4

496. HMR_5719
   cysteine [compartment s] + Na+ [compartment s] + threonine [cytosol] -> cysteine [cytosol] + Na+ [cytosol] + threonine [compartment s]
   Genes: SLC7A6 or SLC1A5 or SLC1A4 or SLC7A11

497. HMR_5805
   cysteine [cytosol] + homoserine [compartment s] + Na+ [compartment s] -> cysteine [compartment s] + homoserine [cytosol] + Na+ [cytosol]
   Genes: SLC7A6

498. HMR_5720
   cysteine [compartment s] + homoserine [cytosol] + Na+ [compartment s] -> cysteine [cytosol] + homoserine [compartment s] + Na+ [cytosol]
   Genes: SLC7A6

499. HMR_5820
   cysteine [cytosol] + isoleucine [compartment s] + Na+ [compartment s] -> cysteine [compartment s] + isoleucine [cytosol] + Na+ [cytosol]
   Genes: SLC7A6

500. HMR_5721
   cysteine [compartment s] + isoleucine [cytosol] + Na+ [compartment s] -> cysteine [cytosol] + isoleucine [compartment s] + Na+ [cytosol]
   Genes: SLC7A6

501. HMR_5915
   cysteine [cytosol] + lysine [compartment s] -> cysteine [compartment s] + lysine [cytosol]
   Genes: SLC7A9 or SLC7A6 or SLC3A1

502. HMR_5867
   cysteine [compartment s] + lysine [cytosol] + Na+ [compartment s] -> cysteine [cytosol] + lysine [compartment s] + Na+ [cytosol]
   Genes: SLC7A6

503. HMR_5947
   cysteine [cytosol] + ornithine [compartment s] -> cysteine [compartment s] + ornithine [cytosol]
   Genes: SLC7A9 or SLC7A6 or SLC3A1

504. HMR_5869
   cysteine [compartment s] + Na+ [compartment s] + ornithine [cytosol] -> cysteine [cytosol] + Na+ [cytosol] + ornithine [compartment s]
   Genes: SLC7A6

505. HMR_5963
   cysteine [cytosol] + histidine [compartment s] -> cysteine [compartment s] + histidine [cytosol]
   Genes: SLC7A9 or SLC7A6 or SLC3A1

506. HMR_5870
   cysteine [compartment s] + histidine [cytosol] + Na+ [compartment s] -> cysteine [cytosol] + histidine [compartment s] + Na+ [cytosol]
   Genes: SLC7A6

507. FreeGlutamateTransport
   cysteine [cytosol] + glutamate [compartment s] <-> cysteine [compartment s] + glutamate [cytosol]

508. HMR_6377
   cysteine [compartment s] + Na+ [compartment s] -> cysteine [cytosol] + Na+ [cytosol]
   Genes: SLC6A15 or ENSG00000087916 or SLC1A5 or SLC1A4 or SLC38A4 or SLC6A19

509. HMR_9599
   chloride [compartment s] + cysteine [compartment s] + 2 Na+ [compartment s] -> chloride [cytosol] + cysteine [cytosol] + 2 Na+ [cytosol]
   Genes: ENSG00000087916 or SLC6A9

510. HMR_4931
   cystine [compartment s] + glutamate [cytosol] -> cystine [cytosol] + glutamate [compartment s]
   Genes: SLC7A11 or SLC3A2

511. HMR_4932
   glutamate [compartment s] + H+ [compartment s] + K+ [cytosol] + 3 Na+ [compartment s] -> glutamate [cytosol] + H+ [cytosol] + K+ [compartment s] + 3 Na+ [cytosol]
   Genes: SLC1A3 or SLC1A6 or SLC1A1 or SLC1A2 or SLC1A7

512. HMR_5332
   ATP [cytosol] + glutamate [cytosol] + H2O [cytosol] -> ADP [cytosol] + glutamate [compartment s] + Pi [cytosol]
   Genes: SLC17A6 or SLC17A7 or SLC17A8

513. HMR_5330
   glutamate [compartment s] + Na+ [compartment s] -> glutamate [cytosol] + Na+ [cytosol]
   Genes: SLC1A3 or SLC1A6 or SLC1A1 or SLC1A2 or SLC1A7 or SLC6A19 or SLC25A20

514. HMR_5070
   histidine [cytosol] <-> histidine [compartment s]
   Genes: SLC7A2 or SLC7A8 or SLC7A5 or SLC36A1 or SLC7A1 or SLC43A1 or SLC7A7 or SLC7A3 or SLC43A2 or SLC3A2

515. HMR_5333
   histidine [compartment s] + Na+ [compartment s] -> histidine [cytosol] + Na+ [cytosol]
   Genes: ENSG00000087916 or SLC38A2 or SLC38A4

516. HMR_5580
   histidine [cytosol] + lysine [compartment s] <-> histidine [compartment s] + lysine [cytosol]
   Genes: SLC7A6 or SLC7A5

517. HMR_5335
   H+ [cytosol] + histidine [compartment s] + 2 Na+ [compartment s] -> H+ [compartment s] + histidine [cytosol] + 2 Na+ [cytosol]
   Genes: SLC38A3

518. HMR_5585
   histidine [cytosol] + ornithine [compartment s] <-> histidine [compartment s] + ornithine [cytosol]
   Genes: SLC7A6 or SLC7A5

519. HMR_5955
   glycine [cytosol] + histidine [compartment s] -> glycine [compartment s] + histidine [cytosol]
   Genes: SLC7A9 or SLC7A6 or SLC3A1

520. HMR_5320
   glycine [compartment s] + Na+ [compartment s] -> glycine [cytosol] + Na+ [cytosol]
   Genes: ENSG00000087916 or SLC38A1 or SLC38A2 or SLC38A4 or SLC6A19

521. HMR_5460
   glycine [cytosol] + serine [compartment s] <-> glycine [compartment s] + serine [cytosol]
   Genes: SLC7A5 or SLC7A10 or SLC3A2

522. HMR_5457
   chloride [compartment s] + glycine [compartment s] + 3 Na+ [compartment s] -> chloride [cytosol] + glycine [cytosol] + 3 Na+ [cytosol]
   Genes: SLC6A5

523. HMR_5461
   glycine [cytosol] + methionine [compartment s] <-> glycine [compartment s] + methionine [cytosol]
   Genes: SLC7A5

524. HMR_5462
   glycine [cytosol] + tryptophan [compartment s] <-> glycine [compartment s] + tryptophan [cytosol]
   Genes: SLC7A5

525. HMR_5463
   glycine [cytosol] + phenylalanine [compartment s] <-> glycine [compartment s] + phenylalanine [cytosol]
   Genes: SLC7A5

526. HMR_5464
   glycine [cytosol] + tyrosine [compartment s] <-> glycine [compartment s] + tyrosine [cytosol]
   Genes: SLC7A5

527. HMR_5466
   glycine [cytosol] + leucine [compartment s] <-> glycine [compartment s] + leucine [cytosol]
   Genes: SLC7A5

528. HMR_5467
   glycine [cytosol] + proline [compartment s] <-> glycine [compartment s] + proline [cytosol]
   Genes: SLC7A5

529. HMR_5469
   glycine [cytosol] + valine [compartment s] <-> glycine [compartment s] + valine [cytosol]
   Genes: SLC7A5

530. HMR_5470
   glycine [cytosol] + threonine [compartment s] <-> glycine [compartment s] + threonine [cytosol]
   Genes: SLC7A5 or SLC7A10 or SLC3A2

531. HMR_5471
   glycine [cytosol] + homoserine [compartment s] <-> glycine [compartment s] + homoserine [cytosol]
   Genes: SLC7A5

532. HMR_5589
   glycine [compartment s] + Na+ [compartment s] + serine [cytosol] -> glycine [cytosol] + Na+ [cytosol] + serine [compartment s]
   Genes: SLC7A6 or SLC7A5

533. HMR_5632
   glycine [cytosol] + Na+ [compartment s] + serine [compartment s] -> glycine [compartment s] + Na+ [cytosol] + serine [cytosol]
   Genes: SLC7A6 or SLC7A5

534. HMR_5590
   glycine [compartment s] + methionine [cytosol] + Na+ [compartment s] -> glycine [cytosol] + methionine [compartment s] + Na+ [cytosol]
   Genes: SLC7A6 or SLC7A5

535. HMR_5647
   glycine [cytosol] + methionine [compartment s] + Na+ [compartment s] -> glycine [compartment s] + methionine [cytosol] + Na+ [cytosol]
   Genes: SLC7A6 or SLC7A5

536. HMR_5591
   glycine [compartment s] + Na+ [compartment s] + tryptophan [cytosol] -> glycine [cytosol] + Na+ [cytosol] + tryptophan [compartment s]
   Genes: SLC7A6 or SLC7A5

537. HMR_5662
   glycine [cytosol] + Na+ [compartment s] + tryptophan [compartment s] -> glycine [compartment s] + Na+ [cytosol] + tryptophan [cytosol]
   Genes: SLC7A6 or SLC7A5

538. HMR_5592
   glycine [compartment s] + Na+ [compartment s] + phenylalanine [cytosol] -> glycine [cytosol] + Na+ [cytosol] + phenylalanine [compartment s]
   Genes: SLC7A6 or SLC7A5

539. HMR_5677
   glycine [cytosol] + Na+ [compartment s] + phenylalanine [compartment s] -> glycine [compartment s] + Na+ [cytosol] + phenylalanine [cytosol]
   Genes: SLC7A6

540. HMR_5593
   glycine [compartment s] + Na+ [compartment s] + tyrosine [cytosol] -> glycine [cytosol] + Na+ [cytosol] + tyrosine [compartment s]
   Genes: SLC7A6 or SLC7A5

541. HMR_5692
   glycine [cytosol] + Na+ [compartment s] + tyrosine [compartment s] -> glycine [compartment s] + Na+ [cytosol] + tyrosine [cytosol]
   Genes: SLC7A6

542. HMR_5595
   glycine [compartment s] + leucine [cytosol] + Na+ [compartment s] -> glycine [cytosol] + leucine [compartment s] + Na+ [cytosol]
   Genes: SLC7A6 or SLC7A5

543. HMR_5722
   glycine [cytosol] + leucine [compartment s] + Na+ [compartment s] -> glycine [compartment s] + leucine [cytosol] + Na+ [cytosol]
   Genes: SLC7A6

544. HMR_5596
   glycine [compartment s] + Na+ [compartment s] + proline [cytosol] -> glycine [cytosol] + Na+ [cytosol] + proline [compartment s]
   Genes: SLC7A6 or SLC7A5

545. HMR_5737
   glycine [cytosol] + Na+ [compartment s] + proline [compartment s] -> glycine [compartment s] + Na+ [cytosol] + proline [cytosol]
   Genes: SLC7A6

546. HMR_5598
   glycine [compartment s] + Na+ [compartment s] + valine [cytosol] -> glycine [cytosol] + Na+ [cytosol] + valine [compartment s]
   Genes: SLC7A6 or SLC7A5

547. HMR_5767
   glycine [cytosol] + Na+ [compartment s] + valine [compartment s] -> glycine [compartment s] + Na+ [cytosol] + valine [cytosol]
   Genes: SLC7A6

548. HMR_5599
   glycine [compartment s] + Na+ [compartment s] + threonine [cytosol] -> glycine [cytosol] + Na+ [cytosol] + threonine [compartment s]
   Genes: SLC7A6 or SLC7A5

549. HMR_5782
   glycine [cytosol] + Na+ [compartment s] + threonine [compartment s] -> glycine [compartment s] + Na+ [cytosol] + threonine [cytosol]
   Genes: SLC7A6

550. HMR_5600
   glycine [compartment s] + homoserine [cytosol] + Na+ [compartment s] -> glycine [cytosol] + homoserine [compartment s] + Na+ [cytosol]
   Genes: SLC7A6 or SLC7A5

551. HMR_5797
   glycine [cytosol] + homoserine [compartment s] + Na+ [compartment s] -> glycine [compartment s] + homoserine [cytosol] + Na+ [cytosol]
   Genes: SLC7A6

552. HMR_5601
   glycine [compartment s] + isoleucine [cytosol] + Na+ [compartment s] -> glycine [cytosol] + isoleucine [compartment s] + Na+ [cytosol]
   Genes: SLC7A6 or SLC7A5

553. HMR_5812
   glycine [cytosol] + isoleucine [compartment s] + Na+ [compartment s] -> glycine [compartment s] + isoleucine [cytosol] + Na+ [cytosol]
   Genes: SLC7A6

554. HMR_5827
   glycine [compartment s] + lysine [cytosol] + Na+ [compartment s] -> glycine [cytosol] + lysine [compartment s] + Na+ [cytosol]
   Genes: SLC7A6

555. HMR_5907
   glycine [cytosol] + lysine [compartment s] -> glycine [compartment s] + lysine [cytosol]
   Genes: SLC7A9 or SLC7A6 or SLC3A1

556. HMR_5829
   glycine [compartment s] + Na+ [compartment s] + ornithine [cytosol] -> glycine [cytosol] + Na+ [cytosol] + ornithine [compartment s]
   Genes: SLC7A6

557. HMR_5939
   glycine [cytosol] + ornithine [compartment s] -> glycine [compartment s] + ornithine [cytosol]
   Genes: SLC7A9 or SLC7A6 or SLC3A1

558. HMR_5830
   glycine [compartment s] + histidine [cytosol] + Na+ [compartment s] -> glycine [cytosol] + histidine [compartment s] + Na+ [cytosol]
   Genes: SLC7A6

559. HMR_7644
   D-alanine [cytosol] + glycine [compartment s] <-> D-alanine [compartment s] + glycine [cytosol]
   Genes: SLC7A10 or SLC3A2

560. HMR_7643
   D-alanine [cytosol] + glutamine [compartment s] <-> D-alanine [compartment s] + glutamine [cytosol]
   Genes: SLC7A10 or SLC3A2

561. HMR_7645
   D-alanine [compartment s] + H+ [compartment s] -> D-alanine [cytosol] + H+ [cytosol]
   Genes: SLC36A1

562. HMR_9190
   D-alanine [compartment s] -> D-alanine [cytosol]
   Genes: SLC7A10 or SLC3A2

563. HMR_5724
   glutamine [cytosol] + leucine [compartment s] + Na+ [compartment s] -> glutamine [compartment s] + leucine [cytosol] + Na+ [cytosol]
   Genes: SLC7A6

564. HMR_5625
   glutamine [compartment s] + leucine [cytosol] + Na+ [compartment s] -> glutamine [cytosol] + leucine [compartment s] + Na+ [cytosol]
   Genes: SLC7A6 or SLC7A5

565. HMR_5739
   glutamine [cytosol] + Na+ [compartment s] + proline [compartment s] -> glutamine [compartment s] + Na+ [cytosol] + proline [cytosol]
   Genes: SLC7A6

566. HMR_5626
   glutamine [compartment s] + Na+ [compartment s] + proline [cytosol] -> glutamine [cytosol] + Na+ [cytosol] + proline [compartment s]
   Genes: SLC7A6 or SLC7A5

567. HMR_5769
   glutamine [cytosol] + Na+ [compartment s] + valine [compartment s] -> glutamine [compartment s] + Na+ [cytosol] + valine [cytosol]
   Genes: SLC7A6

568. HMR_5628
   glutamine [compartment s] + Na+ [compartment s] + valine [cytosol] -> glutamine [cytosol] + Na+ [cytosol] + valine [compartment s]
   Genes: SLC7A6 or SLC7A5

569. HMR_5784
   glutamine [cytosol] + Na+ [compartment s] + threonine [compartment s] -> glutamine [compartment s] + Na+ [cytosol] + threonine [cytosol]
   Genes: SLC7A6 or SLC1A5

570. HMR_5629
   glutamine [compartment s] + Na+ [compartment s] + threonine [cytosol] -> glutamine [cytosol] + Na+ [cytosol] + threonine [compartment s]
   Genes: SLC7A6 or SLC1A5

571. HMR_5799
   glutamine [cytosol] + homoserine [compartment s] + Na+ [compartment s] -> glutamine [compartment s] + homoserine [cytosol] + Na+ [cytosol]
   Genes: SLC7A6

572. HMR_5630
   glutamine [compartment s] + homoserine [cytosol] + Na+ [compartment s] -> glutamine [cytosol] + homoserine [compartment s] + Na+ [cytosol]
   Genes: SLC7A6 or SLC7A5

573. HMR_5814
   glutamine [cytosol] + isoleucine [compartment s] + Na+ [compartment s] -> glutamine [compartment s] + isoleucine [cytosol] + Na+ [cytosol]
   Genes: SLC7A6

574. HMR_5631
   glutamine [compartment s] + isoleucine [cytosol] + Na+ [compartment s] -> glutamine [cytosol] + isoleucine [compartment s] + Na+ [cytosol]
   Genes: SLC7A6 or SLC7A5

575. HMR_5909
   glutamine [cytosol] + lysine [compartment s] -> glutamine [compartment s] + lysine [cytosol]
   Genes: SLC7A9 or SLC7A6 or SLC3A1

576. HMR_5837
   glutamine [compartment s] + lysine [cytosol] + Na+ [compartment s] -> glutamine [cytosol] + lysine [compartment s] + Na+ [cytosol]
   Genes: SLC7A6

577. HMR_5941
   glutamine [cytosol] + ornithine [compartment s] -> glutamine [compartment s] + ornithine [cytosol]
   Genes: SLC7A9 or SLC7A6 or SLC3A1

578. HMR_5839
   glutamine [compartment s] + Na+ [compartment s] + ornithine [cytosol] -> glutamine [cytosol] + Na+ [cytosol] + ornithine [compartment s]
   Genes: SLC7A6

579. HMR_5957
   glutamine [cytosol] + histidine [compartment s] -> glutamine [compartment s] + histidine [cytosol]
   Genes: SLC7A9 or SLC7A6 or SLC3A1

580. HMR_5840
   glutamine [compartment s] + histidine [cytosol] + Na+ [compartment s] -> glutamine [cytosol] + histidine [compartment s] + Na+ [cytosol]
   Genes: SLC7A6

581. HMR_8733
   D-serine [cytosol] + glutamine [compartment s] <-> D-serine [compartment s] + glutamine [cytosol]
   Genes: SLC7A10 or SLC3A2

582. HMR_8734
   D-serine [cytosol] + glycine [compartment s] <-> D-serine [compartment s] + glycine [cytosol]
   Genes: SLC7A10 or SLC3A2

583. HMR 9191
   D-serine [compartment s] -> D-serine [cytosol]
   Genes: SLC7A10 or SLC3A2

584. HMR_7737
   ATP [cytosol] + 3 glycine [cytosol] + H2O [cytosol] -> ADP [cytosol] + 3 glycine [compartment s] + Pi [cytosol]
   Genes: SLC32A1

585. HMR_6371
   glycine [compartment s] + H+ [compartment s] -> glycine [cytosol] + H+ [cytosol]
   Genes: SLC36A1 or SLC36A4 or SLC36A3 or SLC36A2

586. HMR_9606
   glycine [compartment s] + H+ [cytosol] + Na+ [compartment s] -> glycine [cytosol] + H+ [compartment s] + Na+ [cytosol]
   Genes: SLC38A5

587. HMR_9616
   chloride [compartment s] + glycine [compartment s] + Na+ [compartment s] -> chloride [cytosol] + glycine [cytosol] + Na+ [cytosol]
   Genes: SLC6A5 or SLC6A9

588. HMR_5958
   histidine [compartment s] + serine [cytosol] -> histidine [cytosol] + serine [compartment s]
   Genes: SLC7A9 or SLC7A6 or SLC3A1

589. HMR_5845
   histidine [cytosol] + Na+ [compartment s] + serine [compartment s] -> histidine [compartment s] + Na+ [cytosol] + serine [cytosol]
   Genes: SLC7A6

590. HMR_5959
   histidine [compartment s] + methionine [cytosol] -> histidine [cytosol] + methionine [compartment s]
   Genes: SLC7A9 or SLC7A6 or SLC3A1

591. HMR_5850
   histidine [cytosol] + methionine [compartment s] + Na+ [compartment s] -> histidine [compartment s] + methionine [cytosol] + Na+ [cytosol]
   Genes: SLC7A6

592. HMR_5960
   histidine [compartment s] + tryptophan [cytosol] -> histidine [cytosol] + tryptophan [compartment s]
   Genes: SLC7A9 or SLC7A6 or SLC3A1

593. HMR_5855
   histidine [cytosol] + Na+ [compartment s] + tryptophan [compartment s] -> histidine [compartment s] + Na+ [cytosol] + tryptophan [cytosol]
   Genes: SLC7A6

594. HMR_5961
   histidine [compartment s] + phenylalanine [cytosol] -> histidine [cytosol] + phenylalanine [compartment s]
   Genes: SLC7A9 or SLC7A6 or SLC3A1

595. HMR_5860
   histidine [cytosol] + Na+ [compartment s] + phenylalanine [compartment s] -> histidine [compartment s] + Na+ [cytosol] + phenylalanine [cytosol]
   Genes: SLC7A6

596. HMR_5962
   histidine [compartment s] + tyrosine [cytosol] -> histidine [cytosol] + tyrosine [compartment s]
   Genes: SLC7A9 or SLC7A6 or SLC3A1

597. HMR_5865
   histidine [cytosol] + Na+ [compartment s] + tyrosine [compartment s] -> histidine [compartment s] + Na+ [cytosol] + tyrosine [cytosol]
   Genes: SLC7A6

598. HMR_5964
   histidine [compartment s] + leucine [cytosol] -> histidine [cytosol] + leucine [compartment s]
   Genes: SLC7A9 or SLC7A6 or SLC3A1